One subsystem of Latilactobacillus_curvatus_ELA214062_testmultiplegenomes (TheMEMOLab/SalmonMicrobialGenomeAtlas_SMGA), a genome-scale metabolic model of Latilactobacillus curvatus: 6 reactions and 7 genes.
The model file names no subsystems; reactions are grouped by the subsystem or pathway that their identifiers have in BiGG, VMH, KEGG or MetaCyc, so a group may be only a fragment of its pathway.

1. S malate NAD plus oxidoreductase decarboxylating, EC 1.1.1.38, 1.1.1.39
   NAD+ + L-Malate → Pyruvate + CO2 + NADH  (cytosol)
   Genes: Latilactobacillus_curvatus_ELA214062__testmultiplegenomes.RAST.CDS.1481

2. Pyruvate oxygen 2 oxidoreductase phosphorylating, EC 1.2.3.3
   Phosphate + H+ + O2 + Pyruvate → Hydrogen peroxide + CO2 + Acetyl phosphate  (cytosol)
   Genes: Latilactobacillus_curvatus_ELA214062__testmultiplegenomes.RAST.CDS.886 or Latilactobacillus_curvatus_ELA214062__testmultiplegenomes.RAST.CDS.1043

3. Acetyl phosphate phosphohydrolase, EC 3.6.1.7
   H2O + Acetyl phosphate → Phosphate + H+ + Acetate  (cytosol)
   Genes: Latilactobacillus_curvatus_ELA214062__testmultiplegenomes.RAST.CDS.1077

4. Acetyl CoA formate C acetyltransferase, EC 2.3.1.54
   Pyruvate + CoA → Acetyl-CoA + Formate  (cytosol)
   Genes: Latilactobacillus_curvatus_ELA214062__testmultiplegenomes.RAST.CDS.528

5. Lactate NAD plus oxidoreductase, EC 1.1.1.28
   NAD+ + D-Lactate ⇌ H+ + Pyruvate + NADH  (cytosol)
   Genes: Latilactobacillus_curvatus_ELA214062__testmultiplegenomes.RAST.CDS.796

6. S Lactoylglutathione methylglyoxal lyase isomerizing, EC 4.4.1.5
   lgt_S ⇌ Reduced glutathione + Methylglyoxal  (cytosol)
   Genes: Latilactobacillus_curvatus_ELA214062__testmultiplegenomes.RAST.CDS.362

Subsystem: Pyruvate metabolism